# Metabolic pathways - Ottowia oryzae (part 2 of 7)
KEGG pathway otk01100
Organism: Ottowia oryzae (Prokaryotes > Bacteria > Betaproteobacteria > Ottowia)
Genes are placed on KEGG's reference pathway by orthology. The organism may not use every step.

## Histidine biosynthesis, PRPP => histidine (module M00026, complete in this genome)
5. N-(5'-Phospho-D-1'-ribulosylformimino)-5-amino-1-(5''-phospho-D-ribosyl)-4-imidazolecarboxamide <=> D-erythro-1-(Imidazol-4-yl)glycerol 3-phosphate. N-(5'-Phospho-D-1'-ribulosylformimino)-5-amino-1-(5''-phospho-D-ribosyl)-4-imidazolecarboxamide + L-Glutamine <=> D-erythro-1-(Imidazol-4-yl)glycerol 3-phosphate + 1-(5'-Phosphoribosyl)-5-amino-4-imidazolecarboxamide + L-Glutamate (R04558, EC 4.3.2.10). Catalysed by imidazole glycerol-phosphate synthase subunit HisF: C6570_17650; imidazole glycerol-phosphate synthase subunit HisH: C6570_17660.
6. D-erythro-1-(Imidazol-4-yl)glycerol 3-phosphate <=> 3-(Imidazol-4-yl)-2-oxopropyl phosphate. D-erythro-1-(Imidazol-4-yl)glycerol 3-phosphate <=> 3-(Imidazol-4-yl)-2-oxopropyl phosphate + H2O (R03457, EC 4.2.1.19). Catalysed by imidazoleglycerol-phosphate dehydratase: C6570_17665.
7. 3-(Imidazol-4-yl)-2-oxopropyl phosphate <=> L-Histidinol phosphate. L-Histidinol phosphate + 2-Oxoglutarate <=> 3-(Imidazol-4-yl)-2-oxopropyl phosphate + L-Glutamate (R03243, EC 2.6.1.9). Catalysed by histidinol-phosphate aminotransferase: C6570_06890, C6570_09720, C6570_17670.
8. L-Histidinol phosphate <=> L-Histidinol. L-Histidinol phosphate + H2O <=> L-Histidinol + Orthophosphate (R03013, EC 3.1.3.15). Catalysed by histidinol-phosphatase: C6570_12580.
9. L-Histidinol <=> L-Histidinal. L-Histidinol + NAD+ <=> L-Histidinal + NADH + H+ (R03012, EC 1.1.1.23). Catalysed by histidinol dehydrogenase: hisD (C6570_17690).
10. L-Histidinal <=> L-Histidine. L-Histidinal + H2O + NAD+ <=> L-Histidine + NADH + H+ (R01163, EC 1.1.1.23). Catalysed by histidinol dehydrogenase: hisD.

## Lysine biosynthesis, succinyl-DAP pathway, aspartate => lysine (module M00016, complete in this genome)
1. L-Aspartate <=> 4-Phospho-L-aspartate. ATP + L-Aspartate <=> ADP + 4-Phospho-L-aspartate (R00480, EC 2.7.2.4). Catalysed by aspartate kinase: C6570_14655.
2. 4-Phospho-L-aspartate <=> L-Aspartate 4-semialdehyde. L-Aspartate 4-semialdehyde + Orthophosphate + NADP+ <=> 4-Phospho-L-aspartate + NADPH + H+ (R02291, EC 1.2.1.11). Catalysed by aspartate-semialdehyde dehydrogenase: asd (C6570_13165).
3. L-Aspartate 4-semialdehyde <=> (2S,4S)-4-Hydroxy-2,3,4,5-tetrahydrodipicolinate. L-Aspartate 4-semialdehyde + Pyruvate <=> (2S,4S)-4-Hydroxy-2,3,4,5-tetrahydrodipicolinate + H2O (R10147, EC 4.3.3.7). Catalysed by 4-hydroxy-tetrahydrodipicolinate synthase: C6570_12455.
4. (2S,4S)-4-Hydroxy-2,3,4,5-tetrahydrodipicolinate <=> 2,3,4,5-Tetrahydrodipicolinate. 2,3,4,5-Tetrahydrodipicolinate + NAD+ + H2O <=> (2S,4S)-4-Hydroxy-2,3,4,5-tetrahydrodipicolinate + NADH + H+ (R04198, EC 1.17.1.8). Catalysed by 4-hydroxy-tetrahydrodipicolinate reductase: C6570_04730. Alternatively: 2,3,4,5-Tetrahydrodipicolinate + NADP+ + H2O <=> (2S,4S)-4-Hydroxy-2,3,4,5-tetrahydrodipicolinate + NADPH + H+ (R04199, EC 1.17.1.8). Catalysed by 4-hydroxy-tetrahydrodipicolinate reductase: C6570_04730.
5. 2,3,4,5-Tetrahydrodipicolinate <=> N-Succinyl-2-L-amino-6-oxoheptanedioate. Succinyl-CoA + 2,3,4,5-Tetrahydrodipicolinate + H2O <=> CoA + N-Succinyl-2-L-amino-6-oxoheptanedioate (R04365, EC 2.3.1.117). Catalysed by 2,3,4,5-tetrahydropyridine-2,6-dicarboxylate N-succinyltransferase: dapD (C6570_12825).
6. N-Succinyl-2-L-amino-6-oxoheptanedioate <=> N-Succinyl-LL-2,6-diaminoheptanedioate. N-Succinyl-LL-2,6-diaminoheptanedioate + 2-Oxoglutarate <=> N-Succinyl-2-L-amino-6-oxoheptanedioate + L-Glutamate (R04475, EC 2.6.1.17). Catalysed by acetylornithine/N-succinyldiaminopimelate aminotransferase: C6570_12655; N-succinyldiaminopimelate aminotransferase: C6570_12820.
7. N-Succinyl-LL-2,6-diaminoheptanedioate <=> LL-2,6-Diaminoheptanedioate. N-Succinyl-LL-2,6-diaminoheptanedioate + H2O <=> Succinate + LL-2,6-Diaminoheptanedioate (R02734, EC 3.5.1.18). Catalysed by succinyl-diaminopimelate desuccinylase: C6570_12835.
8. LL-2,6-Diaminoheptanedioate <=> meso-2,6-Diaminoheptanedioate (R02735, EC 5.1.1.7). Catalysed by diaminopimelate epimerase: C6570_00290.
9. meso-2,6-Diaminoheptanedioate <=> L-Lysine. meso-2,6-Diaminoheptanedioate <=> L-Lysine + CO2 (R00451, EC 4.1.1.20). Catalysed by diaminopimelate decarboxylase: lysA (C6570_16950).

## Cobalamin biosynthesis, cobyrinate a,c-diamide => cobalamin (module M00122, complete in this genome)
1. Cob(II)yrinate a,c diamide <=> Adenosyl cobyrinate a,c diamide. 2 ATP + 2 Cob(II)yrinate a,c diamide + [Reduced NADPH---hemoprotein reductase] <=> 2 Triphosphate + 2 Adenosyl cobyrinate a,c diamide + [Oxidized NADPH---hemoprotein reductase] (R12184, EC 2.5.1.17). Catalysed by cob(I)alamin adenosyltransferase: C6570_02880; cob(I)alamin adenosyltransferase: cobO (C6570_09685).
2. Adenosyl cobyrinate a,c diamide <=> Adenosyl cobyrinate hexaamide. Adenosyl cobyrinate a,c diamide + 4 L-Glutamine + 4 ATP + 4 H2O <=> Adenosyl cobyrinate hexaamide + 4 L-Glutamate + 4 Orthophosphate + 4 ADP (R05225, EC 6.3.5.10). Catalysed by adenosylcobyric acid synthase: C6570_09745.
3. Adenosyl cobyrinate hexaamide <=> Adenosyl cobinamide. ATP + Adenosyl cobyrinate hexaamide + (R)-1-Aminopropan-2-ol <=> ADP + Orthophosphate + Adenosyl cobinamide (R07302, EC 6.3.1.10). Catalysed by adenosylcobinamide-phosphate synthase: C6570_07555, cobD (C6570_09710).
4. Adenosyl cobinamide <=> Adenosyl cobinamide phosphate. Adenosyl cobinamide + ATP <=> Adenosyl cobinamide phosphate + ADP (R05221, EC 2.7.1.156). Catalysed by adenosylcobinamide kinase / adenosylcobinamide-phosphate guanylyltransferase: C6570_09660. Alternatively: Adenosyl cobinamide + GTP <=> Adenosyl cobinamide phosphate + GDP (R06558, EC 2.7.1.156). Catalysed by adenosylcobinamide kinase / adenosylcobinamide-phosphate guanylyltransferase: C6570_09660.
- Alternative to steps 3-4: Adenosyl cobyrinate hexaamide <=> Adenosyl cobinamide phosphate. Adenosyl cobyrinate hexaamide + D-1-Aminopropan-2-ol O-phosphate + ATP <=> Adenosyl cobinamide phosphate + ADP + Orthophosphate (R06529, EC 6.3.1.10). Catalysed by adenosylcobinamide-phosphate synthase: C6570_07555, cobD.
5. Adenosyl cobinamide phosphate <=> Adenosine-GDP-cobinamide. Adenosyl cobinamide phosphate + GTP <=> Adenosine-GDP-cobinamide + Diphosphate (R05222, EC 2.7.7.62). Catalysed by adenosylcobinamide kinase / adenosylcobinamide-phosphate guanylyltransferase: C6570_09660.
6. New starting compound: Dimethylbenzimidazole <=> N1-(5-Phospho-alpha-D-ribosyl)-5,6-dimethylbenzimidazole. Nicotinate D-ribonucleotide + Dimethylbenzimidazole <=> Nicotinate + N1-(5-Phospho-alpha-D-ribosyl)-5,6-dimethylbenzimidazole + H+ (R04148, EC 2.4.2.21). Catalysed by nicotinate-nucleotide--dimethylbenzimidazole phosphoribosyltransferase: cobT (C6570_09755).
7. N1-(5-Phospho-alpha-D-ribosyl)-5,6-dimethylbenzimidazole <=> alpha-Ribazole. N1-(5-Phospho-alpha-D-ribosyl)-5,6-dimethylbenzimidazole + H2O <=> alpha-Ribazole + Orthophosphate (R04594, EC 3.1.3.73). Catalysed by alpha-ribazole phosphatase: C6570_09765.
8. Adenosine-GDP-cobinamide + alpha-Ribazole <=> Cobamide coenzyme. Cobamide coenzyme + GMP <=> Adenosine-GDP-cobinamide + alpha-Ribazole (R05223, EC 2.7.8.26). Catalysed by adenosylcobinamide-GDP ribazoletransferase: C6570_09760.

## Riboflavin biosynthesis, plants and bacteria, GTP => riboflavin/FMN/FAD (module M00125, complete in this genome)
1. GTP <=> 2,5-Diamino-6-(5-phospho-D-ribosylamino)pyrimidin-4(3H)-one. GTP + 4 H2O <=> Formate + 2,5-Diamino-6-(5-phospho-D-ribosylamino)pyrimidin-4(3H)-one + 2 Orthophosphate (R00425, EC 3.5.4.25). Catalysed by 3,4-dihydroxy 2-butanone 4-phosphate synthase / GTP cyclohydrolase II: ribB (C6570_16040).
2. 2,5-Diamino-6-(5-phospho-D-ribosylamino)pyrimidin-4(3H)-one <=> 5-Amino-6-(5'-phosphoribosylamino)uracil. 2,5-Diamino-6-(5-phospho-D-ribosylamino)pyrimidin-4(3H)-one + H2O <=> 5-Amino-6-(5'-phosphoribosylamino)uracil + Ammonia (R03459, EC 3.5.4.26). Catalysed by diaminohydroxyphosphoribosylaminopyrimidine deaminase / 5-amino-6-(5-phosphoribosylamino)uracil reductase: ribD (C6570_16275).
3. 5-Amino-6-(5'-phosphoribosylamino)uracil <=> 5-Amino-6-(5'-phospho-D-ribitylamino)uracil. 5-Amino-6-(5'-phospho-D-ribitylamino)uracil + NADP+ <=> 5-Amino-6-(5'-phosphoribosylamino)uracil + NADPH + H+ (R03458, EC 1.1.1.193). Catalysed by diaminohydroxyphosphoribosylaminopyrimidine deaminase / 5-amino-6-(5-phosphoribosylamino)uracil reductase: ribD.
4. 5-Amino-6-(5'-phospho-D-ribitylamino)uracil <=> 5-Amino-6-(1-D-ribitylamino)uracil. 5-Amino-6-(5'-phospho-D-ribitylamino)uracil + H2O <=> 5-Amino-6-(1-D-ribitylamino)uracil + Orthophosphate (R07280, EC 3.1.3.104). Catalysed by FMN hydrolase / 5-amino-6-(5-phospho-D-ribitylamino)uracil phosphatase: C6570_14810.
5. New starting compound: D-Ribulose 5-phosphate <=> L-3,4-Dihydroxybutan-2-one 4-phosphate. D-Ribulose 5-phosphate <=> L-3,4-Dihydroxybutan-2-one 4-phosphate + Formate (R07281, EC 4.1.99.12). Catalysed by 3,4-dihydroxy 2-butanone 4-phosphate synthase / GTP cyclohydrolase II: ribB.
6. 5-Amino-6-(1-D-ribitylamino)uracil + L-3,4-Dihydroxybutan-2-one 4-phosphate <=> 6,7-Dimethyl-8-(D-ribityl)lumazine. 5-Amino-6-(1-D-ribitylamino)uracil + L-3,4-Dihydroxybutan-2-one 4-phosphate <=> 6,7-Dimethyl-8-(D-ribityl)lumazine + 2 H2O + Orthophosphate (R04457, EC 2.5.1.78). Catalysed by 6,7-dimethyl-8-ribityllumazine synthase: C6570_04110, C6570_16045.
7. 6,7-Dimethyl-8-(D-ribityl)lumazine <=> Riboflavin. 2 6,7-Dimethyl-8-(D-ribityl)lumazine <=> Riboflavin + 5-Amino-6-(1-D-ribitylamino)uracil (R00066, EC 2.5.1.9). Catalysed by riboflavin synthase: C6570_15000.
8. Riboflavin <=> FMN. ATP + Riboflavin <=> ADP + FMN (R00549, EC 2.7.1.26). Catalysed by riboflavin kinase / FMN adenylyltransferase: C6570_13860.
9. FMN <=> FAD. ATP + FMN <=> Diphosphate + FAD (R00161, EC 2.7.7.2). Catalysed by riboflavin kinase / FMN adenylyltransferase: C6570_13860.

## Gluconeogenesis, oxaloacetate => fructose-6P (module M00003, complete in this genome)
1. Oxaloacetate <=> Phosphoenolpyruvate. GTP + Oxaloacetate <=> GDP + Phosphoenolpyruvate + CO2 (R00431, EC 4.1.1.32). Catalysed by phosphoenolpyruvate carboxykinase (GTP): C6570_03980. Alternatively: ITP + Oxaloacetate <=> IDP + Phosphoenolpyruvate + CO2 (R00726, EC 4.1.1.32). Catalysed by phosphoenolpyruvate carboxykinase (GTP): C6570_03980.
2. Phosphoenolpyruvate <=> 2-Phospho-D-glycerate. 2-Phospho-D-glycerate <=> Phosphoenolpyruvate + H2O (R00658, EC 4.2.1.11). Catalysed by enolase 1/2/3: C6570_12520.
3. 2-Phospho-D-glycerate <=> 3-Phospho-D-glycerate (R01518, EC 5.4.2.11). Catalysed by 2,3-bisphosphoglycerate-dependent phosphoglycerate mutase: C6570_16630; 2,3-bisphosphoglycerate-dependent phosphoglycerate mutase: C6570_00080.
4. 3-Phospho-D-glycerate <=> 3-Phospho-D-glyceroyl phosphate. ATP + 3-Phospho-D-glycerate <=> ADP + 3-Phospho-D-glyceroyl phosphate (R01512, EC 2.7.2.3). Catalysed by phosphoglycerate kinase: pgk (C6570_04555).
5. 3-Phospho-D-glyceroyl phosphate <=> D-Glyceraldehyde 3-phosphate. D-Glyceraldehyde 3-phosphate + Orthophosphate + NAD+ <=> 3-Phospho-D-glyceroyl phosphate + NADH + H+ (R01061, EC 1.2.1.12). Catalysed by glyceraldehyde 3-phosphate dehydrogenase (phosphorylating): gap (C6570_03790).
6. D-Glyceraldehyde 3-phosphate <=> Glycerone phosphate (R01015, EC 5.3.1.1). Catalysed by triosephosphate isomerase (TIM): C6570_09525.
7. Glycerone phosphate + D-Glyceraldehyde 3-phosphate <=> D-Fructose 1,6-bisphosphate. D-Fructose 1,6-bisphosphate <=> Glycerone phosphate + D-Glyceraldehyde 3-phosphate (R01068, EC 4.1.2.13). Catalysed by fructose-bisphosphate aldolase, class I: C6570_04590.
8. D-Fructose 1,6-bisphosphate <=> D-Fructose 6-phosphate. D-Fructose 1,6-bisphosphate + H2O <=> D-Fructose 6-phosphate + Orthophosphate (R00762, EC 3.1.3.11). Catalysed by fructose-1,6-bisphosphatase I: C6570_09180.

## Deoxyribonucleotide biosynthesis, ADP/GDP/CDP/UDP => dATP/dGTP/dCTP/dUTP (module M00053, complete in this genome)
1. ADP <=> dADP. dADP + Thioredoxin disulfide + H2O <=> Thioredoxin + ADP (R02017, EC 1.17.4.1). Catalysed by ribonucleoside-diphosphate reductase alpha chain: C6570_06745, C6570_07755; ribonucleoside-diphosphate reductase beta chain: C6570_06740.
2. dADP <=> dATP. ATP + dADP <=> ADP + dATP (R01137, EC 2.7.4.6). Catalysed by nucleoside-diphosphate kinase: C6570_13475.
3. New starting compound: GDP <=> dGDP. dGDP + Thioredoxin disulfide + H2O <=> GDP + Thioredoxin (R02019, EC 1.17.4.1). Catalysed by ribonucleoside-diphosphate reductase alpha chain: C6570_06745, C6570_07755; ribonucleoside-diphosphate reductase beta chain: C6570_06740.
4. dGDP <=> dGTP. ATP + dGDP <=> ADP + dGTP (R01857, EC 2.7.4.6). Catalysed by nucleoside-diphosphate kinase: C6570_13475.
5. New starting compound: CDP <=> dCDP. dCDP + Thioredoxin disulfide + H2O <=> Thioredoxin + CDP (R02024, EC 1.17.4.1). Catalysed by ribonucleoside-diphosphate reductase alpha chain: C6570_06745, C6570_07755; ribonucleoside-diphosphate reductase beta chain: C6570_06740.
6. dCDP <=> dCTP. ATP + dCDP <=> ADP + dCTP (R02326, EC 2.7.4.6). Catalysed by nucleoside-diphosphate kinase: C6570_13475.
7. New starting compound: UDP <=> dUDP. dUDP + Thioredoxin disulfide + H2O <=> Thioredoxin + UDP (R02018, EC 1.17.4.1). Catalysed by ribonucleoside-diphosphate reductase alpha chain: C6570_06745, C6570_07755; ribonucleoside-diphosphate reductase beta chain: C6570_06740.
8. dUDP <=> dUTP. ATP + dUDP <=> ADP + dUTP (R02331, EC 2.7.4.6). Catalysed by nucleoside-diphosphate kinase: C6570_13475.

## Methylcitrate cycle (module M00982, complete in this genome)
1. Oxaloacetate + Propanoyl-CoA <=> 2-Methylcitrate. 2-Methylcitrate + CoA <=> Propanoyl-CoA + Oxaloacetate + H2O (R00931, EC 2.3.3.5). Catalysed by 2-methylcitrate synthase: C6570_10045.
2. 2-Methylcitrate <=> 2-Methyl-trans-aconitate. 2-Methylcitrate <=> 2-Methyl-trans-aconitate + H2O (R11263, EC 4.2.1.117). Catalysed by 2-methylcitrate dehydratase (2-methyl-trans-aconitate forming): acnD (C6570_10050).
3. 2-Methyl-trans-aconitate <=> (Z)-But-2-ene-1,2,3-tricarboxylate (R11264, EC 5.3.3.-). Catalysed by 2-methylaconitate isomerase: prpF (C6570_10055).
4. (Z)-But-2-ene-1,2,3-tricarboxylate <=> (2S,3R)-3-Hydroxybutane-1,2,3-tricarboxylate. (2S,3R)-3-Hydroxybutane-1,2,3-tricarboxylate <=> (Z)-But-2-ene-1,2,3-tricarboxylate + H2O (R04425, EC 4.2.1.99). Catalysed by aconitate hydratase 2 / 2-methylisocitrate dehydratase: acnB; aconitate hydratase A / 2-methylisocitrate dehydratase: acnA.
5. (2S,3R)-3-Hydroxybutane-1,2,3-tricarboxylate <=> Succinate. (2S,3R)-3-Hydroxybutane-1,2,3-tricarboxylate <=> Pyruvate + Succinate (R00409, EC 4.1.3.30). Catalysed by isocitrate/methylisocitrate lyase: C6570_08650.
6. Succinate <=> Fumarate. Reaction R02164 (C6570_08465, sdhB, sdhC, sdhD), as in step 8 of module M00009.
7. Fumarate <=> (S)-Malate. Reaction R01082 (C6570_08905, fumC), as in step 9 of module M00009.
8. (S)-Malate <=> Oxaloacetate. Reaction R00342 (C6570_08485), as in step 10 of module M00009.

## Shikimate pathway, phosphoenolpyruvate + erythrose-4P => chorismate (module M00022, complete in this genome)
1. Phosphoenolpyruvate + D-Erythrose 4-phosphate <=> 2-Dehydro-3-deoxy-D-arabino-heptonate 7-phosphate. Phosphoenolpyruvate + D-Erythrose 4-phosphate + H2O <=> 2-Dehydro-3-deoxy-D-arabino-heptonate 7-phosphate + Orthophosphate (R01826, EC 2.5.1.54). Catalysed by 3-deoxy-7-phosphoheptulonate synthase: C6570_03330, C6570_06670, C6570_15735.
2. 2-Dehydro-3-deoxy-D-arabino-heptonate 7-phosphate <=> 3-Dehydroquinate. 2-Dehydro-3-deoxy-D-arabino-heptonate 7-phosphate <=> 3-Dehydroquinate + Orthophosphate (R03083, EC 4.2.3.4). Catalysed by 3-dehydroquinate synthase: C6570_16895.
3. 3-Dehydroquinate <=> 3-Dehydroshikimate. 3-Dehydroquinate <=> 3-Dehydroshikimate + H2O (R03084, EC 4.2.1.10). Catalysed by 3-dehydroquinate dehydratase II: aroQ (C6570_02885).
4. 3-Dehydroshikimate <=> Shikimate. Shikimate + NADP+ <=> 3-Dehydroshikimate + NADPH + H+ (R02413, EC 1.1.1.25). Catalysed by shikimate dehydrogenase: C6570_02900.
5. Shikimate <=> Shikimate 3-phosphate. ATP + Shikimate <=> ADP + Shikimate 3-phosphate (R02412, EC 2.7.1.71). Catalysed by shikimate kinase: C6570_16900.
6. Shikimate 3-phosphate <=> 5-O-(1-Carboxyvinyl)-3-phosphoshikimate. Phosphoenolpyruvate + Shikimate 3-phosphate <=> Orthophosphate + 5-O-(1-Carboxyvinyl)-3-phosphoshikimate (R03460, EC 2.5.1.19). Catalysed by 3-phosphoshikimate 1-carboxyvinyltransferase: C6570_07890.
7. 5-O-(1-Carboxyvinyl)-3-phosphoshikimate <=> Chorismate. 5-O-(1-Carboxyvinyl)-3-phosphoshikimate <=> Chorismate + Orthophosphate (R01714, EC 4.2.3.5). Catalysed by chorismate synthase: C6570_15155.

## UDP-MurNAc biosynthesis, Fru-6P => UDP-MurNAc (module M00995, complete in this genome)
1. D-Fructose 6-phosphate <=> D-Glucosamine 6-phosphate. L-Glutamine + D-Fructose 6-phosphate <=> L-Glutamate + D-Glucosamine 6-phosphate (R00768, EC 2.6.1.16). Catalysed by glutamine---fructose-6-phosphate transaminase (isomerizing): glmS (C6570_00065).
2. D-Glucosamine 6-phosphate <=> alpha-D-Glucosamine 1-phosphate. alpha-D-Glucosamine 1-phosphate <=> D-Glucosamine 6-phosphate (R02060, EC 5.4.2.10). Catalysed by phosphoglucosamine mutase: C6570_13925.
3. alpha-D-Glucosamine 1-phosphate <=> N-Acetyl-alpha-D-glucosamine 1-phosphate. Acetyl-CoA + alpha-D-Glucosamine 1-phosphate <=> CoA + N-Acetyl-alpha-D-glucosamine 1-phosphate (R05332, EC 2.3.1.157). Catalysed by bifunctional UDP-N-acetylglucosamine pyrophosphorylase / glucosamine-1-phosphate N-acetyltransferase: glmU (C6570_06625).
4. N-Acetyl-alpha-D-glucosamine 1-phosphate <=> UDP-N-acetyl-alpha-D-glucosamine. UTP + N-Acetyl-alpha-D-glucosamine 1-phosphate <=> Diphosphate + UDP-N-acetyl-alpha-D-glucosamine (R00416, EC 2.7.7.23). Catalysed by bifunctional UDP-N-acetylglucosamine pyrophosphorylase / glucosamine-1-phosphate N-acetyltransferase: glmU.
5. UDP-N-acetyl-alpha-D-glucosamine <=> UDP-N-acetyl-3-(1-carboxyvinyl)-D-glucosamine. Phosphoenolpyruvate + UDP-N-acetyl-alpha-D-glucosamine <=> UDP-N-acetyl-3-(1-carboxyvinyl)-D-glucosamine + Orthophosphate (R00660, EC 2.5.1.7). Catalysed by UDP-N-acetylglucosamine 1-carboxyvinyltransferase: murA (C6570_17705).
6. UDP-N-acetyl-3-(1-carboxyvinyl)-D-glucosamine <=> UDP-N-acetylmuramate. UDP-N-acetylmuramate + NAD+ <=> UDP-N-acetyl-3-(1-carboxyvinyl)-D-glucosamine + NADH + H+ (R03191, EC 1.3.1.98). Catalysed by UDP-N-acetylmuramate dehydrogenase: C6570_09245. Alternatively: UDP-N-acetylmuramate + NADP+ <=> UDP-N-acetyl-3-(1-carboxyvinyl)-D-glucosamine + NADPH + H+ (R03192, EC 1.3.1.98). Catalysed by UDP-N-acetylmuramate dehydrogenase: C6570_09245.

## Tryptophan biosynthesis, chorismate => tryptophan (module M00023, complete in this genome)
1. Chorismate <=> Anthranilate. Chorismate + Ammonia <=> Anthranilate + Pyruvate + H2O (R00985, EC 4.1.3.27). Catalysed by anthranilate synthase component I: C6570_01665; anthranilate synthase component II: C6570_01655. Alternatively: Chorismate + L-Glutamine <=> Anthranilate + Pyruvate + L-Glutamate (R00986, EC 4.1.3.27). Catalysed by anthranilate synthase component I: C6570_01665; anthranilate synthase component II: C6570_01655.
2. Anthranilate <=> N-(5-Phospho-D-ribosyl)anthranilate. N-(5-Phospho-D-ribosyl)anthranilate + Diphosphate <=> Anthranilate + 5-Phospho-alpha-D-ribose 1-diphosphate (R01073, EC 2.4.2.18). Catalysed by anthranilate phosphoribosyltransferase: trpD (C6570_01640).
3. N-(5-Phospho-D-ribosyl)anthranilate <=> 1-(2-Carboxyphenylamino)-1-deoxy-D-ribulose 5-phosphate (R03509, EC 5.3.1.24). Catalysed by phosphoribosylanthranilate isomerase: C6570_13180.
4. 1-(2-Carboxyphenylamino)-1-deoxy-D-ribulose 5-phosphate <=> Indoleglycerol phosphate. 1-(2-Carboxyphenylamino)-1-deoxy-D-ribulose 5-phosphate <=> Indoleglycerol phosphate + CO2 + H2O (R03508, EC 4.1.1.48). Catalysed by indole-3-glycerol phosphate synthase: C6570_01635.
5. Indoleglycerol phosphate <=> L-Tryptophan. L-Serine + Indoleglycerol phosphate <=> L-Tryptophan + D-Glyceraldehyde 3-phosphate + H2O (R02722, EC 4.2.1.20). Catalysed by tryptophan synthase alpha chain: C6570_13190; tryptophan synthase beta chain: trpB (C6570_13185); tryptophan synthase beta chain: C6570_07655.

## Ornithine biosynthesis, glutamate => ornithine (module M00028, complete in this genome)
1. L-Glutamate <=> N-Acetyl-L-glutamate. Acetyl-CoA + L-Glutamate <=> CoA + N-Acetyl-L-glutamate (R00259, EC 2.3.1.1). Catalysed by glutamate N-acetyltransferase / amino-acid N-acetyltransferase: argJ (C6570_17535); amino-acid N-acetyltransferase: C6570_11420.
2. N-Acetyl-L-glutamate <=> N-Acetyl-L-glutamate 5-phosphate. ATP + N-Acetyl-L-glutamate <=> ADP + N-Acetyl-L-glutamate 5-phosphate (R02649, EC 2.7.2.8). Catalysed by acetylglutamate kinase: argB (C6570_00715).
3. N-Acetyl-L-glutamate 5-phosphate <=> N-Acetyl-L-glutamate 5-semialdehyde. N-Acetyl-L-glutamate 5-semialdehyde + Orthophosphate + NADP+ <=> N-Acetyl-L-glutamate 5-phosphate + NADPH + H+ (R03443, EC 1.2.1.38). Catalysed by N-acetyl-gamma-glutamyl-phosphate reductase: argC (C6570_03695).
4. N-Acetyl-L-glutamate 5-semialdehyde <=> N-Acetylornithine. N-Acetylornithine + 2-Oxoglutarate <=> N-Acetyl-L-glutamate 5-semialdehyde + L-Glutamate (R02283, EC 2.6.1.11). Catalysed by acetylornithine/N-succinyldiaminopimelate aminotransferase: C6570_12655.
5. N-Acetylornithine <=> L-Ornithine. N-Acetylornithine + H2O <=> Acetate + L-Ornithine (R00669, EC 3.5.1.16). Catalysed by acetylornithine deacetylase: argE (C6570_06330). Alternatively: N-Acetylornithine + L-Glutamate <=> L-Ornithine + N-Acetyl-L-glutamate (R02282, EC 2.3.1.35). Catalysed by glutamate N-acetyltransferase / amino-acid N-acetyltransferase: argJ.

## Glyoxylate cycle (module M00012, complete in this genome)
1. Acetyl-CoA + Oxaloacetate <=> Citrate. Reaction R00351 (C6570_04250, gltA, C6570_10045), as in step 1 of module M00009.
2. Citrate <=> cis-Aconitate. Reaction R01325 (acnB, acnA), as in step 2 of module M00009.
3. cis-Aconitate <=> Isocitrate. Reaction R01900 (acnB, acnA), as in step 2 of module M00009.
4. Isocitrate <=> Glyoxylate. Isocitrate <=> Succinate + Glyoxylate (R00479, EC 4.1.3.1). Catalysed by isocitrate/methylisocitrate lyase: C6570_08650.
5. Acetyl-CoA + Glyoxylate <=> (S)-Malate. (S)-Malate + CoA <=> Acetyl-CoA + H2O + Glyoxylate (R00472, EC 2.3.3.9). Catalysed by malate synthase: C6570_05365.
6. (S)-Malate <=> Oxaloacetate. Reaction R00342 (C6570_08485), as in step 10 of module M00009.

## Threonine biosynthesis, aspartate => homoserine => threonine (module M00018, complete in this genome)
1. L-Aspartate <=> 4-Phospho-L-aspartate. Reaction R00480 (C6570_14655), as in step 1 of module M00016.
2. 4-Phospho-L-aspartate <=> L-Aspartate 4-semialdehyde. Reaction R02291 (asd), as in step 2 of module M00016.
3. L-Aspartate 4-semialdehyde <=> L-Homoserine. L-Homoserine + NAD+ <=> L-Aspartate 4-semialdehyde + NADH + H+ (R01773, EC 1.1.1.3). Catalysed by homoserine dehydrogenase: C6570_08535, C6570_12975. Alternatively: L-Homoserine + NADP+ <=> L-Aspartate 4-semialdehyde + NADPH + H+ (R01775, EC 1.1.1.3). Catalysed by homoserine dehydrogenase: C6570_08535, C6570_12975.
4. L-Homoserine <=> O-Phospho-L-homoserine. ATP + L-Homoserine <=> ADP + O-Phospho-L-homoserine (R01771, EC 2.7.1.39). Catalysed by homoserine kinase type II: C6570_09150.
5. O-Phospho-L-homoserine <=> L-Threonine. O-Phospho-L-homoserine + H2O <=> L-Threonine + Orthophosphate (R01466, EC 4.2.3.1). Catalysed by threonine synthase: C6570_08545.

## Pyrimidine deoxyribonucleotide biosynthesis, UDP => dTTP (module M00938, complete in this genome)
1. UDP <=> dUDP. Reaction R02018 (C6570_06745, C6570_07755, C6570_06740), as in step 7 of module M00053.
2. dUDP <=> dUTP. Reaction R02331 (C6570_13475), as in step 8 of module M00053.
3. dUTP <=> dUMP. dUTP + H2O <=> dUMP + Diphosphate (R02100, EC 3.6.1.23). Catalysed by dUTP diphosphatase: C6570_12495.
4. dUMP <=> dTMP. dUMP + 5,10-Methylenetetrahydrofolate <=> Dihydrofolate + dTMP (R02101, EC 2.1.1.45). Catalysed by thymidylate synthase: C6570_07250.
5. dTMP <=> dTDP. ATP + dTMP <=> ADP + dTDP (R02094, EC 2.7.4.9). Catalysed by dTMP kinase: C6570_11635.
6. dTDP <=> dTTP. ATP + dTDP <=> ADP + dTTP (R02093, EC 2.7.4.6). Catalysed by nucleoside-diphosphate kinase: C6570_13475.

## Adenine ribonucleotide degradation, AMP => Urate (module M00958, complete in this genome)
1. AMP <=> IMP. Reaction R00181. No gene is listed for this step.
2. IMP <=> Inosine. IMP + H2O <=> Inosine + Orthophosphate (R01126, EC 3.1.3.5). Catalysed by 5'-nucleotidase: C6570_07620; 5'/3'-nucleotidase: C6570_12410; 5'-nucleotidase / UDP-sugar diphosphatase: C6570_07135.
3. From the substrate of step 1: AMP <=> Adenosine. AMP + H2O <=> Adenosine + Orthophosphate (R00183, EC 3.1.3.5). Catalysed by 5'-nucleotidase: C6570_07620; 5'/3'-nucleotidase: C6570_12410; 5'-nucleotidase / UDP-sugar diphosphatase: C6570_07135.
4. Adenosine <=> Inosine. Adenosine + H2O <=> Inosine + Ammonia (R01560, EC 3.5.4.4). Catalysed by purine-nucleoside/S-methyl-5'-thioadenosine phosphorylase / adenosine deaminase: pgeF (C6570_10375).
5. Inosine <=> Hypoxanthine. Inosine + Orthophosphate <=> Hypoxanthine + alpha-D-Ribose 1-phosphate (R01863, EC 2.4.2.1). Catalysed by purine-nucleoside/S-methyl-5'-thioadenosine phosphorylase / adenosine deaminase: pgeF; purine/pyrimidine-nucleoside phosphorylase: C6570_09275.
6. Hypoxanthine <=> Xanthine. Hypoxanthine + NAD+ + H2O <=> Xanthine + NADH + H+ (R01768, EC 1.17.1.4). Catalysed by xanthine dehydrogenase small subunit: xdhA (C6570_17130); xanthine dehydrogenase large subunit: xdhB (C6570_17120).
7. Xanthine <=> Urate. Xanthine + NAD+ + H2O <=> Urate + NADH + H+ (R02103, EC 1.17.1.4). Catalysed by xanthine dehydrogenase small subunit: xdhA; xanthine dehydrogenase large subunit: xdhB.

## Guanine ribonucleotide biosynthesis, IMP => GDP,GTP (module M00050, complete in this genome)
1. IMP <=> Xanthosine 5'-phosphate. IMP + NAD+ + H2O <=> Xanthosine 5'-phosphate + NADH + H+ (R01130, EC 1.1.1.205). Catalysed by IMP dehydrogenase: C6570_12060.
2. Xanthosine 5'-phosphate <=> GMP. ATP + Xanthosine 5'-phosphate + Ammonia <=> AMP + Diphosphate + GMP (R01230, EC 6.3.5.2). Catalysed by GMP synthase (glutamine-hydrolysing): C6570_11460. Alternatively: ATP + Xanthosine 5'-phosphate + L-Glutamine + H2O <=> AMP + Diphosphate + GMP + L-Glutamate (R01231, EC 6.3.5.2). Catalysed by GMP synthase (glutamine-hydrolysing): C6570_11460.
3. GMP <=> GDP. ATP + GMP <=> ADP + GDP (R00332, EC 2.7.4.8). Catalysed by guanylate kinase: C6570_09840.
4. GDP <=> GTP. ATP + GDP <=> ADP + GTP (R00330, EC 2.7.4.6). Catalysed by nucleoside-diphosphate kinase: C6570_13475.

## Pyrimidine ribonucleotide biosynthesis, UMP => UDP/UTP,CDP/CTP (module M00052, complete in this genome)
1. UMP <=> UDP. ATP + UMP <=> ADP + UDP (R00158, EC 2.7.4.22). Catalysed by uridylate kinase: C6570_14065.
2. UDP <=> UTP. ATP + UDP <=> ADP + UTP (R00156, EC 2.7.4.6). Catalysed by nucleoside-diphosphate kinase: C6570_13475.
3. UTP <=> CTP. ATP + UTP + Ammonia <=> ADP + Orthophosphate + CTP (R00571, EC 6.3.4.2). Catalysed by CTP synthase: pyrG (C6570_12505). Alternatively: ATP + UTP + L-Glutamine + H2O <=> ADP + Orthophosphate + CTP + L-Glutamate (R00573, EC 6.3.4.2). Catalysed by CTP synthase: pyrG.
4. CTP <=> CDP. ATP + CDP <=> ADP + CTP (R00570, EC 2.7.4.6). Catalysed by nucleoside-diphosphate kinase: C6570_13475.

## Pentose phosphate pathway, non-oxidative phase, fructose-6P => ribose-5P (module M00007, complete in this genome)
1. D-Fructose 6-phosphate + D-Glyceraldehyde 3-phosphate <=> D-Erythrose 4-phosphate + D-Xylulose 5-phosphate (R01067, EC 2.2.1.1). Catalysed by transketolase: tkt (C6570_03795).
2. D-Erythrose 4-phosphate + D-Fructose 6-phosphate <=> Sedoheptulose 7-phosphate + D-Glyceraldehyde 3-phosphate. Sedoheptulose 7-phosphate + D-Glyceraldehyde 3-phosphate <=> D-Erythrose 4-phosphate + D-Fructose 6-phosphate (R08575, EC 2.2.1.2). Catalysed by transaldolase: tal (C6570_07140).
3. Sedoheptulose 7-phosphate + D-Glyceraldehyde 3-phosphate <=> D-Ribose 5-phosphate + D-Xylulose 5-phosphate (R01641, EC 2.2.1.1). Catalysed by transketolase: tkt.
4. D-Xylulose 5-phosphate <=> D-Ribulose 5-phosphate. D-Ribulose 5-phosphate <=> D-Xylulose 5-phosphate (R01529, EC 5.1.3.1). Catalysed by ribulose-phosphate 3-epimerase: rpe (C6570_01710).
5. D-Ribulose 5-phosphate <=> D-Ribose 5-phosphate. D-Ribose 5-phosphate <=> D-Ribulose 5-phosphate (R01056, EC 5.3.1.6). Catalysed by ribose 5-phosphate isomerase A: C6570_12285.

## Coenzyme A biosynthesis, pantothenate => CoA (module M00120, complete in this genome)
1. Pantothenate <=> D-4'-Phosphopantothenate. ATP + Pantothenate <=> ADP + D-4'-Phosphopantothenate (R03018, EC 2.7.1.33). Catalysed by type III pantothenate kinase: C6570_00950.
2. D-4'-Phosphopantothenate <=> (R)-4'-Phosphopantothenoyl-L-cysteine. CTP + D-4'-Phosphopantothenate + L-Cysteine <=> CMP + Diphosphate + (R)-4'-Phosphopantothenoyl-L-cysteine (R04231, EC 6.3.2.5). Catalysed by phosphopantothenoylcysteine decarboxylase / phosphopantothenate---cysteine ligase: coaBC (C6570_12500).
3. (R)-4'-Phosphopantothenoyl-L-cysteine <=> Pantetheine 4'-phosphate. (R)-4'-Phosphopantothenoyl-L-cysteine <=> Pantetheine 4'-phosphate + CO2 (R03269, EC 4.1.1.36). Catalysed by phosphopantothenoylcysteine decarboxylase / phosphopantothenate---cysteine ligase: coaBC.
4. Pantetheine 4'-phosphate <=> Dephospho-CoA. ATP + Pantetheine 4'-phosphate <=> Diphosphate + Dephospho-CoA (R03035, EC 2.7.7.3). Catalysed by pantetheine-phosphate adenylyltransferase: C6570_08245.
5. Dephospho-CoA <=> CoA. ATP + Dephospho-CoA <=> ADP + CoA (R00130, EC 2.7.1.24). Catalysed by dephospho-CoA kinase: C6570_17510.

## Homoprotocatechuate degradation, homoprotocatechuate => 2-oxohept-3-enedioate (module M00533, complete in this genome)
1. 3,4-Dihydroxyphenylacetate <=> 2-Hydroxy-5-carboxymethylmuconate semialdehyde. 3,4-Dihydroxyphenylacetate + Oxygen <=> 2-Hydroxy-5-carboxymethylmuconate semialdehyde (R03303, EC 1.13.11.15). Catalysed by 3,4-dihydroxyphenylacetate 2,3-dioxygenase: hpaD (C6570_01915).
2. 2-Hydroxy-5-carboxymethylmuconate semialdehyde <=> 5-Carboxymethyl-2-hydroxymuconate. 2-Hydroxy-5-carboxymethylmuconate semialdehyde + NAD+ + H2O <=> 5-Carboxymethyl-2-hydroxymuconate + NADH + H+ (R04418, EC 1.1.1.312, 1.2.1.60). Catalysed by 5-carboxymethyl-2-hydroxymuconic-semialdehyde dehydrogenase: hpaE (C6570_01925); 2-hydroxy-4-carboxymuconate semialdehyde hemiacetal dehydrogenase: C6570_16445.
3. 5-Carboxymethyl-2-hydroxymuconate <=> 5-Carboxy-2-oxohept-3-enedioate (R04379, EC 5.3.3.10). Catalysed by 5-carboxymethyl-2-hydroxymuconate isomerase: C6570_01910.
4. 5-Carboxy-2-oxohept-3-enedioate <=> 2-Hydroxyhepta-2,4-dienedioate. 5-Carboxy-2-oxohept-3-enedioate <=> 2-Hydroxyhepta-2,4-dienedioate + CO2 (R04380, EC 4.1.1.68). Catalysed by 5-oxopent-3-ene-1,2,5-tricarboxylate decarboxylase / 2-hydroxyhepta-2,4-diene-1,7-dioate isomerase: C6570_01930, C6570_01935.
5. 2-Hydroxyhepta-2,4-dienedioate <=> 2-Oxohept-3-enedioate. 2-Oxohept-3-enedioate <=> 2-Hydroxyhepta-2,4-dienedioate (R04134, EC 5.3.3.-). Catalysed by 5-oxopent-3-ene-1,2,5-tricarboxylate decarboxylase / 2-hydroxyhepta-2,4-diene-1,7-dioate isomerase: C6570_01930, C6570_01935.

## Molybdenum cofactor biosynthesis, GTP => molybdenum cofactor (module M00880, complete in this genome)
1. GTP <=> (8S)-3',8-Cyclo-7,8-dihydroguanosine 5'-triphosphate. GTP + S-Adenosyl-L-methionine + Reduced acceptor <=> (8S)-3',8-Cyclo-7,8-dihydroguanosine 5'-triphosphate + 5'-Deoxyadenosine + L-Methionine + Acceptor (R09394, EC 4.1.99.22). Catalysed by GTP 3',8-cyclase: moaA (C6570_14465).
2. (8S)-3',8-Cyclo-7,8-dihydroguanosine 5'-triphosphate <=> Precursor Z. (8S)-3',8-Cyclo-7,8-dihydroguanosine 5'-triphosphate + H2O <=> Precursor Z + Diphosphate (R11372, EC 4.6.1.17). Catalysed by cyclic pyranopterin monophosphate synthase: moaC (C6570_03745).
3. Precursor Z <=> Molybdopterin. Precursor Z + 2 Thiocarboxy-[sulfur-carrier protein] <=> Molybdopterin + 2 Sulfur-carrier protein (R09395, EC 2.8.1.12). Catalysed by molybdopterin synthase catalytic subunit: C6570_08575.
4. Molybdopterin <=> Adenylated molybdopterin. ATP + Molybdopterin <=> Diphosphate + Adenylated molybdopterin (R09726, EC 2.7.7.75). Catalysed by molybdopterin adenylyltransferase: C6570_09300.
5. Adenylated molybdopterin <=> Molybdoenzyme molybdenum cofactor. Adenylated molybdopterin + Molybdate <=> Molybdoenzyme molybdenum cofactor + AMP + H2O (R09735, EC 2.10.1.1). Catalysed by molybdopterin molybdotransferase: C6570_08555, C6570_14490.

## Adenine ribonucleotide biosynthesis, IMP => ADP,ATP (module M00049, complete in this genome)
1. IMP <=> N6-(1,2-Dicarboxyethyl)-AMP. GTP + IMP + L-Aspartate <=> GDP + Orthophosphate + N6-(1,2-Dicarboxyethyl)-AMP (R01135, EC 6.3.4.4). Catalysed by adenylosuccinate synthase: C6570_13400.
2. N6-(1,2-Dicarboxyethyl)-AMP <=> AMP. N6-(1,2-Dicarboxyethyl)-AMP <=> Fumarate + AMP (R01083, EC 4.3.2.2). Catalysed by adenylosuccinate lyase: C6570_03580.
